One subsystem of AGORA2 Escherichia coli P0304816 1, a genome-scale metabolic model of Escherichia coli P0304816 1, version 2.01: 25 reactions and 32 genes.

1. aconitase (half-reaction A, Citrate hydro-lyase), EC 4.2.1.3
   Citrate <=> cis-Aconitate + Water  (cytosol)
   Genes: ECP03048161_RS12440 or (ECP03048161_RS17470 and ECP03048161_RS17470)

2. aconitase (half-reaction B, Isocitrate hydro-lyase), EC 4.2.1.3
   cis-Aconitate + Water <=> Isocitrate  (cytosol)
   Genes: ECP03048161_RS12440 or (ECP03048161_RS17470 and ECP03048161_RS17470)

3. isocitrate dehydrogenase NAD irreversible
   Isocitrate + Nicotinamide adenine dinucleotide => 2-Oxoglutarate + Carbon dioxide + Nicotinamide adenine dinucleotide - reduced  (cytosol)

4. 2-oxoglutarate dehydrogenase, EC 1.2.4.2
   2-Oxoglutarate + proton + Thiamine diphosphate => 3-Carboxy-1-hydroxypropyl-ThPP + Carbon dioxide  (cytosol)
   Genes: 1116177.3.2717_13.peg or 1116177.3.926_11.peg or 1116177.3.927_12.peg

5. 3-Carboxy-1-hydroxypropyl-ThPP:lipoamide, EC 1.2.4.2
   3-Carboxy-1-hydroxypropyl-ThPP + lipoamide <=> S-Succinyldihydrolipoamide + Thiamine diphosphate  (cytosol)
   Genes: 1116177.3.2717_13.peg or 1116177.3.926_11.peg or 1116177.3.927_12.peg

6. Isocitrate Dehydrogenase (NADP), EC 1.1.1.42
   Isocitrate + Nicotinamide adenine dinucleotide phosphate => 2-Oxoglutarate + Carbon dioxide + Nicotinamide adenine dinucleotide phosphate - reduced  (cytosol)
   Genes: 1116177.3.1477_7.peg

7. Isocitrate lyase, EC 4.1.3.1
   Isocitrate => glyoxylate + Succinate  (cytosol)
   Genes: 1116177.3.5015_41.peg

8. succinate dehydrogenase
   Flavin adenine dinucleotide oxidized + Succinate => Flavin adenine dinucleotide reduced + Fumarate  (cytosol)

9. fumarate reductase, EC 1.3.99.1
   Fumarate + Menaquinol 8 => Menaquinone 8 + Succinate  (cytosol)
   Genes: 1116177.3.5176_26.peg or 1116177.3.5177_24.peg

10. Malate dehydrogenase (menaquinone 8 as acceptor), EC 1.1.5.4
   L-malate + Menaquinone 8 => Menaquinol 8 + Oxaloacetate  (cytosol)
   Genes: 1116177.3.3015_40.peg

11. Malate Dehydrogenase, EC 1.1.1.299, 1.1.1.37
   L-malate + Nicotinamide adenine dinucleotide <=> proton + Nicotinamide adenine dinucleotide - reduced + Oxaloacetate  (cytosol)
   Genes: 1116177.3.4207_38.peg

12. Oxaloacetate synthase, reversible, EC 2.3.3.1, 2.3.3.3, 4.1.3.7
   Citrate + Coenzyme A + proton <=> Acetyl-CoA + Water + Oxaloacetate  (cytosol)
   Genes: 1116177.3.920.peg

13. phosphoenolpyruvate carboxykinase, EC 4.1.1.49
   ATP + Oxaloacetate => ADP + Carbon dioxide + Phosphoenolpyruvate  (cytosol)

14. succinate dehydrogenase (irreversible) (menaquinone8)
   Menaquinone 8 + Succinate => Fumarate + Menaquinol 8  (cytosol)
   Genes: 1116177.3.922_29.peg or 1116177.3.923_33.peg

15. fumarate reductase, EC 1.3.99.1
   2-Demethylmenaquinol 8 + Fumarate => 2-Demethylmenaquinone 8 + Succinate  (cytosol)
   Genes: 1116177.3.5176_26.peg or 1116177.3.5177_24.peg

16. succinate dehydrogenase (irreversible), EC 1.3.5.2
   Ubiquinone-8 + Succinate => Fumarate + Ubiquinol-8  (cytosol)
   Genes: 1116177.3.922_29.peg or 1116177.3.923_33.peg

17. fumarate reductase, EC 1.3.99.1
   Fumarate + Ubiquinol-8 => Ubiquinone-8 + Succinate  (cytosol)

18. succinyl-CoA synthetase (ADP-forming), EC 6.2.1.5
   ATP + Coenzyme A + Succinate <=> ADP + hydrogenphosphate + Succinyl-CoA  (cytosol)
   Genes: 1116177.3.928_21.peg or 1116177.3.929_20.peg

19. succinyl-CoA:enzyme N6-(dihydrolipoyl)lysine S-succinyltransferase, irreversible
   dihydrolipoamide + Succinyl-CoA => S-Succinyldihydrolipoamide + Coenzyme A  (cytosol)
   Genes: 1116177.3.2717_13.peg or 1116177.3.926_11.peg or 1116177.3.927_12.peg

20. Fumarase, EC 4.2.1.2
   Fumarate + Water <=> L-malate  (cytosol)
   Genes: 1116177.3.2048_36.peg or 1116177.3.2049_34.peg or 1116177.3.5141_35.peg or 1116177.3.5161_36.peg

21. (S)-Malate:FAD oxidoreductase, irreversible
   Flavin adenine dinucleotide oxidized + L-malate => Flavin adenine dinucleotide reduced + Oxaloacetate  (cytosol)
   Genes: ECP03048161_RS11070

22. Malate dehydrogenase (ubiquinone 8 as acceptor), EC 1.1.5.4
   L-malate + Ubiquinone-8 => Oxaloacetate + Ubiquinol-8  (cytosol)
   Genes: 1116177.3.3015_40.peg

23. malic enzyme (NAD), EC 1.1.1.38
   L-malate + Nicotinamide adenine dinucleotide => Carbon dioxide + Nicotinamide adenine dinucleotide - reduced + Pyruvate  (cytosol)
   Genes: ECP03048161_RS16255

24. Citrate Lyase, EC 4.1.3.6
   Citrate => Acetate + Oxaloacetate  (cytosol)
   Genes: ECP03048161_RS21145 or ECP03048161_RS21150 or ECP03048161_RS21140

25. succinate dehyrdogenase, EC 1.3.99.1
   Flavin adenine dinucleotide reduced + Ubiquinone-8 <=> Flavin adenine dinucleotide oxidized + Ubiquinol-8  (cytosol)
   Genes: ((ECP03048161_RS20620 or ECP03048161_RS00965) and (ECP03048161_RS00960 or ECP03048161_RS00720 or ECP03048161_RS20625)) or ECP03048161_RS0125200 or ECP03048161_RS20630

Genes: 1116177.3.2717_13.peg, 1116177.3.926_11.peg, 1116177.3.927_12.peg, ECP03048161_RS12440, ECP03048161_RS17470, ECP03048161_RS21145, ECP03048161_RS21150, ECP03048161_RS21140, 1116177.3.5176_26.peg, 1116177.3.5177_24.peg, 1116177.3.2048_36.peg, 1116177.3.2049_34.peg, 1116177.3.5141_35.peg, 1116177.3.5161_36.peg, 1116177.3.1477_7.peg, 1116177.3.5015_41.peg, ECP03048161_RS11070, 1116177.3.4207_38.peg, 1116177.3.3015_40.peg, ECP03048161_RS16255, 1116177.3.920.peg, ECP03048161_RS20620, ECP03048161_RS00965, ECP03048161_RS00960, ECP03048161_RS00720, ECP03048161_RS20625, ECP03048161_RS0125200, ECP03048161_RS20630, 1116177.3.922_29.peg, 1116177.3.923_33.peg, 1116177.3.928_21.peg, 1116177.3.929_20.peg

Subsystem: Citric acid cycle